AGORA 1.03 Serratia fonticola RB-25: Glycerophospholipid metabolism (part 2 of 2)
Organism: Serratia fonticola RB-25
232 reactions and 36 genes.

- ATP + glycerone → ADP + Dihydroxyacetone phosphate + proton in the cytosol. dihydroxyacetone kinase (EC 2.7.1.29), encoded by g.214943.CDS.545 or g.214943.CDS.340.
- Glycerol 3-phosphate + Nicotinamide adenine dinucleotide phosphate ⇌ Dihydroxyacetone phosphate + proton + Nicotinamide adenine dinucleotide phosphate - reduced in the cytosol. glycerol-3-phosphate dehydrogenase (NADP) (EC 1.1.1.94), encoded by g.214943.CDS.2970 or g.214943.CDS.2970.
- Glycerol 3-phosphate + Ubiquinone-8 → Dihydroxyacetone phosphate + Ubiquinol-8 in the cytosol. glycerol-3-phosphate dehydrogenase (ubiquinone-8), encoded by g.214943.CDS.2758 or (g.214943.CDS.2086 and g.214943.CDS.2511).
- Glycerol 3-phosphate + Menaquinone 8 → Dihydroxyacetone phosphate + Menaquinol 8 in the cytosol. glycerol-3-phosphate dehydrogenase (menaquinone-8), encoded by g.214943.CDS.2758 or (g.214943.CDS.2511 and g.214943.CDS.2086).
- 2-Demethylmenaquinone 8 + Glycerol 3-phosphate → 2-Demethylmenaquinol 8 + Dihydroxyacetone phosphate in the cytosol. glycerol-3-phosphate dehydrogenase (demethylmenaquinone-8) (EC 1.1.99.5), encoded by g.214943.CDS.2758 or (g.214943.CDS.2086 and g.214943.CDS.2511).
- Flavin adenine dinucleotide oxidized + Glycerol 3-phosphate → Dihydroxyacetone phosphate + Flavin adenine dinucleotide reduced in the cytosol. glycerol 3 phosphate dehydrogenase FAD irreversible, encoded by g.214943.CDS.2086 or g.214943.CDS.2758 or g.214943.CDS.2511.
- CDP-1,2-didodecanoylglycerol + Glycerol 3-phosphate → CMP + proton + Phosphatidylglycerophosphate (didodecanoyl, n-C12:0) in the cytosol. Phosphatidylglycerol synthase (n-C12:0) (EC 2.7.8.5), encoded by g.214943.CDS.543 or g.214943.CDS.2455.
- Water + Phosphatidylglycerophosphate (didodecanoyl, n-C12:0) → Phosphatidylglycerol (didodecanoyl, n-C12:0) + hydrogenphosphate in the cytosol. phosphatidylglycerol phosphate phosphatase (n-C14:0) (EC 3.1.3.27), encoded by g.214943.CDS.3413 or g.214943.CDS.34.
- Water + Phosphatidylglycerol (didodecanoyl, n-C12:0) → 2-Acyl-sn-glycero-3-phosphoglycerol (n-C12:0) + laurate + proton in the cytosol. Phospholipase A1 (phosphatidylglycerol, n-C12:0), encoded by g.214943.CDS.2909.
- 2-Acyl-sn-glycero-3-phosphoglycerol (n-C12:0) + Water → laurate + Glycerophosphoglycerol + proton in the cytosol. Lysophospholipase L2 (2-acylglycerophosphoglycerol, n-C12:0), encoded by g.214943.CDS.2460.
- Glycerophosphoglycerol + Water → Glycerol 3-phosphate + Glycerol + proton in the cytosol. Glycerophosphodiester phosphodiesterase (Glycerophosphoglycerol) (EC 3.1.4.46), encoded by g.214943.CDS.2817 or g.214943.CDS.2532.
- CDP-1,2-ditetradecanoylglycerol + Glycerol 3-phosphate → CMP + proton + Phosphatidylglycerophosphate (ditetradecanoyl, n-C14:0) in the cytosol. Phosphatidylglycerol synthase (n-C14:0), encoded by g.214943.CDS.543 or g.214943.CDS.2455.
- Water + Phosphatidylglycerophosphate (ditetradecanoyl, n-C14:0) → Phosphatidylglycerol (ditetradecanoyl, n-C14:0) + hydrogenphosphate in the cytosol. phosphatidylglycerol phosphate phosphatase (n-C14:0), encoded by g.214943.CDS.3413 or g.214943.CDS.34.
- Water + Phosphatidylglycerol (ditetradecanoyl, n-C14:0) → 2-Acyl-sn-glycero-3-phosphoglycerol (n-C14:0) + proton + tetradecanoate (n-C14:0) in the cytosol. Phospholipase A1 (phosphatidylglycerol, n-C14:0), encoded by g.214943.CDS.2909.
- 2-Acyl-sn-glycero-3-phosphoglycerol (n-C14:0) + Water → Glycerophosphoglycerol + proton + tetradecanoate (n-C14:0) in the cytosol. Lysophospholipase L2 (2-acylglycerophosphoglycerol, n-C14:0), encoded by g.214943.CDS.2460.
- Water + Phosphatidylglycerol (ditetradecanoyl, n-C14:0) → 1-Acyl-sn-glycero-3-phosphoglycerol (n-C14:0) + proton + tetradecanoate (n-C14:0) in the cytosol. Phospholipase A2 (phosphatidylglycerol, n-C14:0), encoded by g.214943.CDS.2909.
- 1-Acyl-sn-glycero-3-phosphoglycerol (n-C14:0) + Water → Glycerophosphoglycerol + proton + tetradecanoate (n-C14:0) in the cytosol. Lysophospholipase L1 (2-acylglycerophosphoglycerol, n-C14:0), encoded by g.214943.CDS.2460.
- CDP-1,2-ditetradec-7-enoylglycerol + Glycerol 3-phosphate → CMP + proton + Phosphatidylglycerophosphate (ditetradec-7-enoyl, n-C14:1) in the cytosol. Phosphatidylglycerol synthase (n-C14:1), encoded by g.214943.CDS.543 or g.214943.CDS.2455.
- Water + Phosphatidylglycerophosphate (ditetradec-7-enoyl, n-C14:1) → Phosphatidylglycerol (ditetradec-7-enoyl, n-C14:1) + hydrogenphosphate in the cytosol. phosphatidylglycerol phosphate phosphatase (n-C14:1), encoded by g.214943.CDS.3413 or g.214943.CDS.34.
- Water + Phosphatidylglycerol (ditetradec-7-enoyl, n-C14:1) → 2-Acyl-sn-glycero-3-phosphoglycerol (n-C14:1) + proton + tetradecenoate (n-C14:1) in the cytosol. Phospholipase A1 (phosphatidylglycerol, n-C14:1), encoded by g.214943.CDS.2909.
- 2-Acyl-sn-glycero-3-phosphoglycerol (n-C14:1) + Water → Glycerophosphoglycerol + proton + tetradecenoate (n-C14:1) in the cytosol. Lysophospholipase L2 (2-acylglycerophosphoglycerol, n-C14:1), encoded by g.214943.CDS.2460.
- Water + Phosphatidylglycerol (ditetradec-7-enoyl, n-C14:1) → 1-Acyl-sn-glycero-3-phosphoglycerol (n-C14:1) + proton + tetradecenoate (n-C14:1) in the cytosol. Phospholipase A2 (phosphatidylglycerol, n-C14:1), encoded by g.214943.CDS.2909.
- 1-Acyl-sn-glycero-3-phosphoglycerol (n-C14:1) + Water → Glycerophosphoglycerol + proton + tetradecenoate (n-C14:1) in the cytosol. Lysophospholipase L1 (2-acylglycerophosphoglycerol, n-C14:1), encoded by g.214943.CDS.2460.
- CDP-1,2-dihexadecanoylglycerol + Glycerol 3-phosphate → CMP + proton + Phosphatidylglycerophosphate (dihexadecanoyl, n-C16:0) in the cytosol. Phosphatidylglycerol synthase (n-C16:0) (EC 2.7.8.5), encoded by g.214943.CDS.543 or g.214943.CDS.2455.
- Water + Phosphatidylglycerophosphate (dihexadecanoyl, n-C16:0) → Phosphatidylglycerol (dihexadecanoyl, n-C16:0) + hydrogenphosphate in the cytosol. phosphatidylglycerol phosphate phosphatase (n-C16:0) (EC 3.1.3.27), encoded by g.214943.CDS.3413 or g.214943.CDS.34.
- Water + Phosphatidylglycerol (dihexadecanoyl, n-C16:0) → 2-Acyl-sn-glycero-3-phosphoglycerol (n-C16:0) + proton + Hexadecanoate (n-C16:0) in the cytosol. Phospholipase A1 (phosphatidylglycerol, n-C16:0), encoded by g.214943.CDS.2909.
- 2-Acyl-sn-glycero-3-phosphoglycerol (n-C16:0) + Water → Glycerophosphoglycerol + proton + Hexadecanoate (n-C16:0) in the cytosol. Lysophospholipase L2 (2-acylglycerophosphoglycerol, n-C16:0), encoded by g.214943.CDS.2460.
- Water + Phosphatidylglycerol (dihexadecanoyl, n-C16:0) → 1-Acyl-sn-glycero-3-phosphoglycerol (n-C16:0) + proton + Hexadecanoate (n-C16:0) in the cytosol. Phospholipase A2 (phosphatidylglycerol, n-C16:0), encoded by g.214943.CDS.2909.
- 1-Acyl-sn-glycero-3-phosphoglycerol (n-C16:0) + Water → Glycerophosphoglycerol + proton + Hexadecanoate (n-C16:0) in the cytosol. Lysophospholipase L1 (2-acylglycerophosphoglycerol, n-C16:0), encoded by g.214943.CDS.2460.
- CDP-1,2-dihexadec-9-enoylglycerol + Glycerol 3-phosphate → CMP + proton + Phosphatidylglycerophosphate (dihexadec-9-enoyl, n-C16:1) in the cytosol. Phosphatidylglycerol synthase (n-C16:1) (EC 2.7.8.5), encoded by g.214943.CDS.2455 or g.214943.CDS.543.
- Water + Phosphatidylglycerophosphate (dihexadec-9-enoyl, n-C16:1) → Phosphatidylglycerol (dihexadec-9-enoyl, n-C16:1) + hydrogenphosphate in the cytosol. phosphatidylglycerol phosphate phosphatase (n-C16:1) (EC 3.1.3.27), encoded by g.214943.CDS.3413 or g.214943.CDS.34.
- Water + Phosphatidylglycerol (dihexadec-9-enoyl, n-C16:1) → 2-Acyl-sn-glycero-3-phosphoglycerol (n-C16:1) + proton + Hexadecenoate (n-C16:1) in the cytosol. Phospholipase A1 (phosphatidylglycerol, n-C16:1), encoded by g.214943.CDS.2909.
- 2-Acyl-sn-glycero-3-phosphoglycerol (n-C16:1) + Water → Glycerophosphoglycerol + proton + Hexadecenoate (n-C16:1) in the cytosol. Lysophospholipase L2 (2-acylglycerophosphoglycerol, n-C16:1), encoded by g.214943.CDS.2460.
- Water + Phosphatidylglycerol (dihexadec-9-enoyl, n-C16:1) → 1-Acyl-sn-glycero-3-phosphoglycerol (n-C16:1) + proton + Hexadecenoate (n-C16:1) in the cytosol. Phospholipase A2 (phosphatidylglycerol, n-C16:1), encoded by g.214943.CDS.2909.
- 1-Acyl-sn-glycero-3-phosphoglycerol (n-C16:1) + Water → Glycerophosphoglycerol + proton + Hexadecenoate (n-C16:1) in the cytosol. Lysophospholipase L1 (2-acylglycerophosphoglycerol, n-C16:1), encoded by g.214943.CDS.2460.
- CDP-1,2-dioctadecanoylglycerol + Glycerol 3-phosphate → CMP + proton + Phosphatidylglycerophosphate (dioctadecanoyl, n-C18:0) in the cytosol. Phosphatidylglycerol synthase (n-C18:0) (EC 2.7.8.5), encoded by g.214943.CDS.2455 or g.214943.CDS.543.
- Water + Phosphatidylglycerophosphate (dioctadecanoyl, n-C18:0) → Phosphatidylglycerol (dioctadecanoyl, n-C18:0) + hydrogenphosphate in the cytosol. phosphatidylglycerol phosphate phosphatase (n-C18:0) (EC 3.1.3.27), encoded by g.214943.CDS.3413 or g.214943.CDS.34.
- Water + Phosphatidylglycerol (dioctadecanoyl, n-C18:0) → 2-Acyl-sn-glycero-3-phosphoglycerol (n-C18:0) + proton + octadecanoate (n-C18:0) in the cytosol. Phospholipase A1 (phosphatidylglycerol, n-C18:0), encoded by g.214943.CDS.2909.
- 2-Acyl-sn-glycero-3-phosphoglycerol (n-C18:0) + Water → Glycerophosphoglycerol + proton + octadecanoate (n-C18:0) in the cytosol. Lysophospholipase L2 (2-acylglycerophosphoglycerol, n-C18:0), encoded by g.214943.CDS.2460.
- 2-Acyl-sn-glycero-3-phosphoethanolamine (n-C18:0) + proton + octadecanoate (n-C18:0) → Water + phosphatidylethanolamine (dioctadecanoyl, n-C18:0) in the cytosol. Phospholipase A1 (phosphatidylethanolamine, n-C18:0), reversed, encoded by g.214943.CDS.2909.
- Water + phosphatidylethanolamine (dioctadecanoyl, n-C18:0) → 1-Acyl-sn-glycero-3-phosphoethanolamine (n-C18:0) + proton + octadecanoate (n-C18:0) in the cytosol. Phospholipase A2 (phosphatidylethanolamine, n-C18:0), encoded by g.214943.CDS.2909.
- 1-Acyl-sn-glycero-3-phosphoethanolamine (n-C18:0) + Water → sn-Glycero-3-phosphoethanolamine + proton + octadecanoate (n-C18:0) in the cytosol. Lysophospholipase L1 (2-acylglycerophosphoethanolamine, n-C18:0), encoded by g.214943.CDS.2460.
- sn-Glycero-3-phosphoethanolamine + Water → Ethanolamine + Glycerol 3-phosphate + proton in the cytosol. Glycerophosphodiester phosphodiesterase (Glycerophosphoethanolamine) (EC 3.1.4.2, 3.1.4.46), encoded by g.214943.CDS.2817 or g.214943.CDS.2532.
- CDP-1,2-dioctadec-11-enoylglycerol + Glycerol 3-phosphate → CMP + proton + Phosphatidylglycerophosphate (dioctadec-11-enoyl, n-C18:1) in the cytosol. Phosphatidylglycerol synthase (n-C18:1) (EC 2.7.8.5), encoded by g.214943.CDS.543 or g.214943.CDS.2455.
- Water + Phosphatidylglycerophosphate (dioctadec-11-enoyl, n-C18:1) → Phosphatidylglycerol (dioctadec-11-enoyl, n-C18:1) + hydrogenphosphate in the cytosol. phosphatidylglycerol phosphate phosphatase (n-C18:1) (EC 3.1.3.27), encoded by g.214943.CDS.3413 or g.214943.CDS.34.
- Water + Phosphatidylglycerol (dioctadec-11-enoyl, n-C18:1) → 2-Acyl-sn-glycero-3-phosphoglycerol (n-C18:1) + proton + octadecenoate (n-C18:1) in the cytosol. Phospholipase A1 (phosphatidylglycerol, n-C18:1), encoded by g.214943.CDS.2909.
- 2-Acyl-sn-glycero-3-phosphoglycerol (n-C18:1) + Water → Glycerophosphoglycerol + proton + octadecenoate (n-C18:1) in the cytosol. Lysophospholipase L2 (2-acylglycerophosphoglycerol, n-C18:1), encoded by g.214943.CDS.2460.
- Water + Phosphatidylglycerol (dioctadec-11-enoyl, n-C18:1) → 1-Acyl-sn-glycero-3-phosphoglycerol (n-C18:1) + proton + octadecenoate (n-C18:1) in the cytosol. Phospholipase A2 (phosphatidylglycerol, n-C18:1), encoded by g.214943.CDS.2909.
- 1-Acyl-sn-glycero-3-phosphoglycerol (n-C18:1) + Water → Glycerophosphoglycerol + proton + octadecenoate (n-C18:1) in the cytosol. Lysophospholipase L1 (2-acylglycerophosphoglycerol, n-C18:1), encoded by g.214943.CDS.2460.
- Water + Phosphatidylglycerol (dioctadecanoyl, n-C18:0) → 1-Acyl-sn-glycero-3-phosphoglycerol (n-C18:0) + proton + octadecanoate (n-C18:0) in the cytosol. Phospholipase A2 (phosphatidylglycerol, n-C18:0), encoded by g.214943.CDS.2909.
- 1-Acyl-sn-glycero-3-phosphoglycerol (n-C18:0) + Water → Glycerophosphoglycerol + proton + octadecanoate (n-C18:0) in the cytosol. Lysophospholipase L1 (2-acylglycerophosphoglycerol, n-C18:0), encoded by g.214943.CDS.2460.
- Water + Phosphatidylglycerol (didodecanoyl, n-C12:0) → 1-Acyl-sn-glycero-3-phosphoglycerol (n-C12:0) + laurate + proton in the cytosol. Phospholipase A2 (phosphatidylglycerol, n-C12:0), encoded by g.214943.CDS.2909.
- 1-Acyl-sn-glycero-3-phosphoglycerol (n-C12:0) + Water → laurate + Glycerophosphoglycerol + proton in the cytosol. Lysophospholipase L1 (2-acylglycerophosphoglycerol, n-C12:0), encoded by g.214943.CDS.2460.
- CDP-1,2-dianteisopentadecanoylglycerol (12-methyl-tetradecanoyl, anteiso-C15) + L-serine → CMP + proton + Phosphatidylserine (12-methyl-tetradecanoyl, anteiso-C15) in the cytosol. anteisopentadecanoyl-CDPdiacylglycerol-serine O-phosphatidyltransferase, encoded by g.214943.CDS.1048.
- proton + Phosphatidylserine (12-methyl-tetradecanoyl, anteiso-C15) → carbon dioxide + Phosphatidylethanolamine (12-methyl-tetradecanoyl, anteiso-C15) in the cytosol. anteisopentadecanoyl-phosphatidylserine decarboxylase, encoded by g.214943.CDS.2193.
- Water + 1,2-dioctadec-11-enoyl-sn-glycerol 3-phosphate → 1-octadec-11-enoyl-sn-glycerol 3-phosphate + proton + octadecenoate (n-C18:1) in the cytosol. Phospholipase A2 (phosphatidate, n-C18:1), encoded by g.214943.CDS.2909.
- 1-octadec-11-enoyl-sn-glycerol 3-phosphate + Water → Glycerol 3-phosphate + proton + octadecenoate (n-C18:1) in the cytosol. Lysophospholipase L1 (2-acylglycerophosphotidate, n-C18:1), encoded by g.214943.CDS.2460.
- CDP-1,2-dioctadec-11-enoylglycerol + L-serine → CMP + proton + phosphatidylserine (dioctadec-11-enoyl, n-C18:1) in the cytosol. Phosphatidylserine syntase (n-C18:1) (EC 2.7.8.8), encoded by g.214943.CDS.1048.
- proton + phosphatidylserine (dioctadec-11-enoyl, n-C18:1) → carbon dioxide + phosphatidylethanolamine (dioctadec-11-enoyl, n-C18:1) in the cytosol. Phosphatidylserine decarboxylase (n-C18:1) (EC 4.1.1.65), encoded by g.214943.CDS.2193.
- Water + phosphatidylethanolamine (dioctadec-11-enoyl, n-C18:1) → 2-Acyl-sn-glycero-3-phosphoethanolamine (n-C18:1) + proton + octadecenoate (n-C18:1) in the cytosol. Phospholipase A1 (phosphatidylethanolamine, n-C18:1), encoded by g.214943.CDS.2909.
- 2-Acyl-sn-glycero-3-phosphoethanolamine (n-C18:1) + Water → sn-Glycero-3-phosphoethanolamine + proton + octadecenoate (n-C18:1) in the cytosol. Lysophospholipase L2 (2-acylglycerophosphoethanolamine, n-C18:1), encoded by g.214943.CDS.2460.
- Water + phosphatidylethanolamine (dioctadec-11-enoyl, n-C18:1) → 1-Acyl-sn-glycero-3-phosphoethanolamine (n-C18:1) + proton + octadecenoate (n-C18:1) in the cytosol. Phospholipase A2 (phosphatidylethanolamine, n-C18:1), encoded by g.214943.CDS.2909.
- 1-Acyl-sn-glycero-3-phosphoethanolamine (n-C18:1) + Water → sn-Glycero-3-phosphoethanolamine + proton + octadecenoate (n-C18:1) in the cytosol. Lysophospholipase L1 (2-acylglycerophosphoethanolamine, n-C18:1), encoded by g.214943.CDS.2460.
- Water + 1,2-dioctadecanoyl-sn-glycerol 3-phosphate → 1-octadecanoyl-sn-glycerol 3-phosphate + proton + octadecanoate (n-C18:0) in the cytosol. Phospholipase A2 (phosphatidate, n-C18:0), encoded by g.214943.CDS.2909.
- 1-octadecanoyl-sn-glycerol 3-phosphate + Octadecanoyl-ACP (n-C18:0ACP) → acyl carrier protein + 1,2-dioctadecanoyl-sn-glycerol 3-phosphate in the cytosol. 1-octadecanoyl-sn-glycerol 3-phosphate O-acyltransferase (n-C18:0) (EC 2.3.1.51), encoded by g.214943.CDS.2803 or g.214943.CDS.2477 or g.214943.CDS.1589.
- 1-octadecanoyl-sn-glycerol 3-phosphate + Water → Glycerol 3-phosphate + proton + octadecanoate (n-C18:0) in the cytosol. Lysophospholipase L1 (2-acylglycerophosphotidate, n-C18:0), encoded by g.214943.CDS.2460.
- CDP-1,2-dioctadecanoylglycerol + L-serine → CMP + proton + phosphatidylserine (dioctadecanoyl, n-C18:0) in the cytosol. Phosphatidylserine syntase (n-C18:0) (EC 2.7.8.8), encoded by g.214943.CDS.1048.
- proton + phosphatidylserine (dioctadecanoyl, n-C18:0) → carbon dioxide + phosphatidylethanolamine (dioctadecanoyl, n-C18:0) in the cytosol. Phosphatidylserine decarboxylase (n-C18:0) (EC 4.1.1.65), encoded by g.214943.CDS.2193.
- Water + 1,2-dihexadec-9-enoyl-sn-glycerol 3-phosphate → 1-hexadec-9-enoyl-sn-glycerol 3-phosphate + proton + Hexadecenoate (n-C16:1) in the cytosol. Phospholipase A2 (phosphatidate, n-C16:1), encoded by g.214943.CDS.2909.
- 1-hexadec-9-enoyl-sn-glycerol 3-phosphate + Water → Glycerol 3-phosphate + proton + Hexadecenoate (n-C16:1) in the cytosol. Lysophospholipase L1 (2-acylglycerophosphotidate, n-C16:1), encoded by g.214943.CDS.2460.
- CDP-1,2-dihexadec-9-enoylglycerol + L-serine → CMP + proton + phosphatidylserine (dihexadec-9-enoyl, n-C16:1) in the cytosol. Phosphatidylserine syntase (n-C16:1) (EC 2.7.8.8), encoded by g.214943.CDS.1048.
- proton + phosphatidylserine (dihexadec-9-enoyl, n-C16:1) → carbon dioxide + phosphatidylethanolamine (dihexadec-9enoyl, n-C16:1) in the cytosol. Phosphatidylserine decarboxylase (n-C16:1) (EC 4.1.1.65), encoded by g.214943.CDS.2193.
- Water + phosphatidylethanolamine (dihexadec-9enoyl, n-C16:1) → 2-Acyl-sn-glycero-3-phosphoethanolamine (n-C16:1) + proton + Hexadecenoate (n-C16:1) in the cytosol. Phospholipase A1 (phosphatidylethanolamine, n-C16:1), encoded by g.214943.CDS.2909.
- 2-Acyl-sn-glycero-3-phosphoethanolamine (n-C16:1) + Water → sn-Glycero-3-phosphoethanolamine + proton + Hexadecenoate (n-C16:1) in the cytosol. Lysophospholipase L2 (2-acylglycerophosphoethanolamine, n-C16:1), encoded by g.214943.CDS.2460.
- Water + phosphatidylethanolamine (dihexadec-9enoyl, n-C16:1) → 1-Acyl-sn-glycero-3-phosphoethanolamine (n-C16:1) + proton + Hexadecenoate (n-C16:1) in the cytosol. Phospholipase A2 (phosphatidylethanolamine, n-C16:1), encoded by g.214943.CDS.2909.
- 1-Acyl-sn-glycero-3-phosphoethanolamine (n-C16:1) + Water → sn-Glycero-3-phosphoethanolamine + proton + Hexadecenoate (n-C16:1) in the cytosol. Lysophospholipase L1 (2-acylglycerophosphoethanolamine, n-C16:1), encoded by g.214943.CDS.2460.
- Water + 1,2-dihexadecanoyl-sn-glycerol 3-phosphate → 1-hexadecanoyl-sn-glycerol 3-phosphate + proton + Hexadecanoate (n-C16:0) in the cytosol. Phospholipase A2 (phosphatidate, n-C16:0), encoded by g.214943.CDS.2909.
- 1-hexadecanoyl-sn-glycerol 3-phosphate + Palmitoyl-ACP (n-C16:0ACP) → acyl carrier protein + 1,2-dihexadecanoyl-sn-glycerol 3-phosphate in the cytosol. 1-hexadecanoyl-sn-glycerol 3-phosphate O-acyltransferase (n-C16:0) (EC 2.3.1.51), encoded by g.214943.CDS.1589 or g.214943.CDS.2477 or g.214943.CDS.2803.
- 1-hexadecanoyl-sn-glycerol 3-phosphate + Water → Glycerol 3-phosphate + proton + Hexadecanoate (n-C16:0) in the cytosol. Lysophospholipase L1 (2-acylglycerophosphotidate, n-C16:0), encoded by g.214943.CDS.2460.
- CDP-1,2-dihexadecanoylglycerol + L-serine → CMP + proton + phosphatidylserine (dihexadecanoyl, n-C16:0) in the cytosol. Phosphatidylserine syntase (n-C16:0) (EC 2.7.8.8), encoded by g.214943.CDS.1048.
- proton + phosphatidylserine (dihexadecanoyl, n-C16:0) → carbon dioxide + phosphatidylethanolamine (dihexadecanoyl, n-C16:0) in the cytosol. Phosphatidylserine decarboxylase (n-C16:0) (EC 4.1.1.65), encoded by g.214943.CDS.2193.
- Water + phosphatidylethanolamine (dihexadecanoyl, n-C16:0) → 2-Acyl-sn-glycero-3-phosphoethanolamine (n-C16:0) + proton + Hexadecanoate (n-C16:0) in the cytosol. Phospholipase A1 (phosphatidylethanolamine, n-C16:0) (EC 3.1.1.32), encoded by g.214943.CDS.2909.
- 2-Acyl-sn-glycero-3-phosphoethanolamine (n-C16:0) + Water → sn-Glycero-3-phosphoethanolamine + proton + Hexadecanoate (n-C16:0) in the cytosol. Lysophospholipase L2 (2-acylglycerophosphoethanolamine, n-C16:0) (EC 3.1.1.5), encoded by g.214943.CDS.2460.
- Water + phosphatidylethanolamine (dihexadecanoyl, n-C16:0) → 1-Acyl-sn-glycero-3-phosphoethanolamine (n-C16:0) + proton + Hexadecanoate (n-C16:0) in the cytosol. Phospholipase A2 (phosphatidylethanolamine, n-C16:0), encoded by g.214943.CDS.2909.
- 1-Acyl-sn-glycero-3-phosphoethanolamine (n-C16:0) + Water → sn-Glycero-3-phosphoethanolamine + proton + Hexadecanoate (n-C16:0) in the cytosol. Lysophospholipase L1 (2-acylglycerophosphoethanolamine, n-C16:0), encoded by g.214943.CDS.2460.
- Water + 1,2-ditetradec-7-enoyl-sn-glycerol 3-phosphate → 1-tetradec-7-enoyl-sn-glycerol 3-phosphate + proton + tetradecenoate (n-C14:1) in the cytosol. Phospholipase A2 (phosphatidate, n-C14:1), encoded by g.214943.CDS.2909.
- 1-tetradec-7-enoyl-sn-glycerol 3-phosphate + Water → Glycerol 3-phosphate + proton + tetradecenoate (n-C14:1) in the cytosol. Lysophospholipase L1 (2-acylglycerophosphotidate, n-C14:1), encoded by g.214943.CDS.2460.
- CDP-1,2-ditetradec-7-enoylglycerol + L-serine → CMP + proton + phosphatidylserine (ditetradec-7-enoyl, n-C14:1) in the cytosol. Phosphatidylserine syntase (n-C14:1), encoded by g.214943.CDS.1048.
- proton + phosphatidylserine (ditetradec-7-enoyl, n-C14:1) → carbon dioxide + phosphatidylethanolamine (ditetradec-7-enoyl, n-C14:1) in the cytosol. Phosphatidylserine decarboxylase (n-C14:1), encoded by g.214943.CDS.2193.
- Water + phosphatidylethanolamine (ditetradec-7-enoyl, n-C14:1) → 2-Acyl-sn-glycero-3-phosphoethanolamine (n-C14:1) + proton + tetradecenoate (n-C14:1) in the cytosol. Phospholipase A1 (phosphatidylethanolamine, n-C14:1), encoded by g.214943.CDS.2909.
- 2-Acyl-sn-glycero-3-phosphoethanolamine (n-C14:1) + Water → sn-Glycero-3-phosphoethanolamine + proton + tetradecenoate (n-C14:1) in the cytosol. Lysophospholipase L2 (2-acylglycerophosphoethanolamine, n-C14:1), encoded by g.214943.CDS.2460.
- Water + phosphatidylethanolamine (ditetradec-7-enoyl, n-C14:1) → 1-Acyl-sn-glycero-3-phosphoethanolamine (n-C14:1) + proton + tetradecenoate (n-C14:1) in the cytosol. Phospholipase A2 (phosphatidylethanolamine, n-C14:1), encoded by g.214943.CDS.2909.
- 1-Acyl-sn-glycero-3-phosphoethanolamine (n-C14:1) + Water → sn-Glycero-3-phosphoethanolamine + proton + tetradecenoate (n-C14:1) in the cytosol. Lysophospholipase L1 (2-acylglycerophosphoethanolamine, n-C14:1), encoded by g.214943.CDS.2460.
- Water + 1,2-didodecanoyl-sn-glycerol 3-phosphate → 1-acyl-sn-glycerol 3-phosphate(2-) + laurate + proton in the cytosol. Phospholipase A2 (phosphatidate, n-C12:0), encoded by g.214943.CDS.2909.
- 1-acyl-sn-glycerol 3-phosphate(2-) + Water → laurate + Glycerol 3-phosphate + proton in the cytosol. Lysophospholipase L1 (2-acylglycerophosphotidate, n-C12:0), encoded by g.214943.CDS.2460.
- CDP-1,2-didodecanoylglycerol + L-serine → CMP + proton + phosphatidylserine (didodecanoyl, n-C12:0) in the cytosol. Phosphatidylserine syntase (n-C12:0) (EC 2.7.8.8), encoded by g.214943.CDS.1048.
- proton + phosphatidylserine (didodecanoyl, n-C12:0) → carbon dioxide + phosphatidylethanolamine (didodecanoyl, n-C12:0) in the cytosol. Phosphatidylserine decarboxylase (n-C12:0) (EC 4.1.1.65), encoded by g.214943.CDS.2193.
- Water + phosphatidylethanolamine (didodecanoyl, n-C12:0) → 2-Acyl-sn-glycero-3-phosphoethanolamine (n-C12:0) + laurate + proton in the cytosol. Phospholipase A1 (phosphatidylethanolamine, n-C12:0), encoded by g.214943.CDS.2909.
- 2-Acyl-sn-glycero-3-phosphoethanolamine (n-C12:0) + Water → laurate + sn-Glycero-3-phosphoethanolamine + proton in the cytosol. Lysophospholipase L2 (2-acylglycerophosphoethanolamine, n-C12:0), encoded by g.214943.CDS.2460.
- Water + phosphatidylethanolamine (didodecanoyl, n-C12:0) → 1-Acyl-sn-glycero-3-phosphoethanolamine (n-C12:0) + laurate + proton in the cytosol. Phospholipase A2 (phosphatidylethanolamine, n-C12:0), encoded by g.214943.CDS.2909.
- 1-Acyl-sn-glycero-3-phosphoethanolamine (n-C12:0) + Water → laurate + sn-Glycero-3-phosphoethanolamine + proton in the cytosol. Lysophospholipase L1 (2-acylglycerophosphoethanolamine, n-C12:0), encoded by g.214943.CDS.2460.
- CDP-1,2-ditetradecanoylglycerol + L-serine → CMP + proton + phosphatidylserine (ditetradecanoyl, n-C14:0) in the cytosol. Phosphatidylserine syntase (n-C14:0), encoded by g.214943.CDS.1048.
- proton + phosphatidylserine (ditetradecanoyl, n-C14:0) → carbon dioxide + phosphatidylethanolamine (ditetradecanoyl, n-C14:0) in the cytosol. Phosphatidylserine decarboxylase (n-C14:0), encoded by g.214943.CDS.2193.
- Water + phosphatidylethanolamine (ditetradecanoyl, n-C14:0) → 2-Acyl-sn-glycero-3-phosphoethanolamine (n-C14:0) + proton + tetradecanoate (n-C14:0) in the cytosol. Phospholipase A1 (phosphatidylethanolamine, n-C14:0), encoded by g.214943.CDS.2909.
- 2-Acyl-sn-glycero-3-phosphoethanolamine (n-C14:0) + Water → sn-Glycero-3-phosphoethanolamine + proton + tetradecanoate (n-C14:0) in the cytosol. Lysophospholipase L2 (2-acylglycerophosphoethanolamine, n-C14:0), encoded by g.214943.CDS.2460.
- Water + phosphatidylethanolamine (ditetradecanoyl, n-C14:0) → 1-Acyl-sn-glycero-3-phosphoethanolamine (n-C14:0) + proton + tetradecanoate (n-C14:0) in the cytosol. Phospholipase A2 (phosphatidylethanolamine, n-C14:0), encoded by g.214943.CDS.2909.
- 1-Acyl-sn-glycero-3-phosphoethanolamine (n-C14:0) + Water → sn-Glycero-3-phosphoethanolamine + proton + tetradecanoate (n-C14:0) in the cytosol. Lysophospholipase L1 (2-acylglycerophosphoethanolamine, n-C14:0), encoded by g.214943.CDS.2460.
- 1,2-Diacyl-sn-glycerol (didodecanoyl, n-C12:0) + ATP → ADP + proton + 1,2-didodecanoyl-sn-glycerol 3-phosphate in the cytosol. diacylglycerol kinase (n-C12:0), encoded by g.214943.CDS.1338.
- 1,2-Diacyl-sn-glycerol (ditetradecanoyl, n-C14:0) + ATP → ADP + proton + 1,2-ditetradecanoyl-sn-glycerol 3-phosphate in the cytosol. diacylglycerol kinase (n-C14:0), encoded by g.214943.CDS.1338.
- 1,2-Diacyl-sn-glycerol (ditetradec-7-enoyl, n-C14:1) + ATP → ADP + proton + 1,2-ditetradec-7-enoyl-sn-glycerol 3-phosphate in the cytosol. diacylglycerol kinase (n-C14:1), encoded by g.214943.CDS.1338.
- 1,2-Diacyl-sn-glycerol (dihexadecanoyl, n-C16:0) + ATP → ADP + proton + 1,2-dihexadecanoyl-sn-glycerol 3-phosphate in the cytosol. diacylglycerol kinase (n-C16:0) (EC 2.7.1.107), encoded by g.214943.CDS.1338.
- 1,2-Diacyl-sn-glycerol (dihexadec-9-enoyl, n-C16:1) + ATP → ADP + proton + 1,2-dihexadec-9-enoyl-sn-glycerol 3-phosphate in the cytosol. diacylglycerol kinase (n-C16:1), encoded by g.214943.CDS.1338.
- 1,2-Diacyl-sn-glycerol (dioctadecanoyl, n-C18:0) + ATP → ADP + proton + 1,2-dioctadecanoyl-sn-glycerol 3-phosphate in the cytosol. diacylglycerol kinase (n-C18:0), encoded by g.214943.CDS.1338.
- 1,2-Diacyl-sn-glycerol (dioctadec-11-enoyl, n-C18:1) + ATP → ADP + proton + 1,2-dioctadec-11-enoyl-sn-glycerol 3-phosphate in the cytosol. diacylglycerol kinase (n-C18:1), encoded by g.214943.CDS.1338.
- sn-Glycero-3-phosphocholine + Water → Choline + Glycerol 3-phosphate + proton in the cytosol. Glycerophosphodiester Phosphodiesterase (Glycerophosphocholine) (EC 3.1.4.2, 3.1.4.46), encoded by g.214943.CDS.2817 or g.214943.CDS.2532.
- 1,2-Dianteisoheptadecanoyl-sn-glycerol + ATP → ADP + proton + 1,2-dianteisoheptadecanoyl-sn-glycerol 3-phosphate (14-methyl-hexadecanoyl, anteiso-C17) in the cytosol. anteisoheptadecanoyl-Diacylglycerol kinase, encoded by g.214943.CDS.1338.
- 1,2-Dianteisopentadecanoyl-sn-glycerol + ATP → ADP + proton + 1,2-dianteisopentadecanoyl-sn-glycerol 3-phosphate (12-methyl-tetradecanoyl, anteiso-C15) in the cytosol. anteisopentadecanoyl-Diacylglycerol kinase, encoded by g.214943.CDS.1338.
- 1,2-Diisoheptadecanoyl-sn-glycerol + ATP → ADP + proton + 1,2-diisoheptadecanoyl-sn-glycerol 3-phosphate (15-methyl-hexadecanoyl, iso-C17) in the cytosol. isoheptadecanoyl-Diacylglycerol kinase, encoded by g.214943.CDS.1338.
- 1,2-Diisohexadecanoyl-sn-glycerol + ATP → ADP + proton + 1,2-diisohexadecanoyl-sn-glycerol 3-phosphate (14-methyl-pentadecanoyl, iso-C16) in the cytosol. isohexadecanoyl-Diacylglycerol kinase, encoded by g.214943.CDS.1338.
- 1,2-Diisopentadecanoyl-sn-glycerol + ATP → ADP + proton + 1,2-diisopentadecanoyl-sn-glycerol 3-phosphate (13-methyl-tetradecanoyl, iso-C15) in the cytosol. isopentadecanoyl-Diacylglycerol kinase, encoded by g.214943.CDS.1338.
- 1,2-Diisotetradecanoyl-sn-glycerol + ATP → ADP + proton + 1,2-diisotetradecanoyl-sn-glycerol 3-phosphate (12-methyl-tridecanoyl, iso-C14) in the cytosol. isotetradecanoyl-Diacylglycerol kinase, encoded by g.214943.CDS.1338.
- 2-Acyl-sn-glycero-3-phosphoethanolamine (n-C18:0) + Water → sn-Glycero-3-phosphoethanolamine + proton + octadecanoate (n-C18:0) in the cytosol. Lysophospholipase L2 (2-acylglycerophosphoethanolamine, n-C18:0) (EC 3.1.1.5), encoded by g.214943.CDS.2460.
- CTP + O-phosphonatoethanaminium(1-) + proton → CDP-ethanolamine(1-) + Diphosphate in the cytosol. Phosphoethanolamine Cytidyltransferase (EC 2.7.7.14), encoded by g.214943.CDS.3497.